Degradation of aromatic compounds - Rahnella inusitata
KEGG pathway riu01220
Organism: Rahnella inusitata (Prokaryotes > Bacteria > Enterobacteria > Rahnella)
Derived from the reference map by orthology, which does not show that the pathway is active here.
Class: Pathway map

[Reactions]
* 2-Hydroxymuconate <=> gamma-Oxalocrotonate (R03966, EC 5.3.2.6). Catalysed by 4-oxalocrotonate tautomerase: I2123_02515.
* Acetaldehyde => Acetyl-CoA. Acetaldehyde + CoA + NAD+ <=> Acetyl-CoA + NADH + H+ (R00228, EC 1.2.1.10). Catalysed by acetaldehyde dehydrogenase / alcohol dehydrogenase: adhE (I2123_14680).
* 2-Hydroxy-5-methyl-cis,cis-muconate <=> 2-Oxo-5-methyl-cis-muconate (R05389, EC 5.3.2.6). Catalysed by 4-oxalocrotonate tautomerase: I2123_02515.
* 2-Carboxy-2,5-dihydro-5-oxofuran-2-acetate => 2-Oxo-2,3-dihydrofuran-5-acetate. 2-Carboxy-2,5-dihydro-5-oxofuran-2-acetate <=> 2-Oxo-2,3-dihydrofuran-5-acetate + CO2 (R03470, EC 4.1.1.44). Catalysed by 4-carboxymuconolactone decarboxylase: I2123_07895.
* Phenol => 4-Hydroxybenzoate. 4-Hydroxybenzoate <=> Phenol + CO2 (R01238, EC 4.1.1.61). Catalysed by flavin prenyltransferase: I2123_08195.
* 1-Hydroxymethylnaphthalene => 1-Naphthaldehyde. 1-Hydroxymethylnaphthalene + NAD+ <=> 1-Naphthaldehyde + NADH + H+ (R06917, EC 1.1.1.1). Catalysed by S-(hydroxymethyl)glutathione dehydrogenase / alcohol dehydrogenase: I2123_22400, frmA (I2123_24905); acetaldehyde dehydrogenase / alcohol dehydrogenase: adhE; alcohol dehydrogenase: yiaY (I2123_19035), fucO (I2123_20770).
* (2-Naphthyl)methanol => 2-Naphthaldehyde. (2-Naphthyl)methanol + NAD+ <=> 2-Naphthaldehyde + NADH + H+ (R06927, EC 1.1.1.1). Catalysed by S-(hydroxymethyl)glutathione dehydrogenase / alcohol dehydrogenase: I2123_22400, frmA; acetaldehyde dehydrogenase / alcohol dehydrogenase: adhE; alcohol dehydrogenase: yiaY, fucO.
